AGORA2 Staphylococcus aureus M0221: Galactose metabolism
Organism: Staphylococcus aureus M0221
9 reactions and 6 genes.

- Water + Lactose 6-phosphate ⇌ 6-Phospho-D-galactose + D-glucose in the cytosol. 6-phospho-beta-galactosidase (EC 3.2.1.85), no gene assigned.
- Water + Lactose 6-phosphate ⇌ 6-Phospho-D-galactose + beta D-glucose in the cytosol. 6-phospho-beta-galactosidase (EC 3.2.1.85), encoded by SY3_RS05615.
- 6-Phospho-D-galactose ⇌ D-Tagatose 6-phosphate in the cytosol. galactose-6-phosphate isomerase (EC 5.3.1.26), no gene assigned.
- Galactitol 1-phosphate + Nicotinamide adenine dinucleotide ⇌ proton + Nicotinamide adenine dinucleotide - reduced + D-Tagatose 6-phosphate in the cytosol. Galactitol-1-phosphate dehydrogenase (EC 1.1.1.251), encoded by SY3_RS09285.
- ATP + D-Galactose → ADP + D-galactopyranose 1-phosphate + proton in the cytosol. Galactokinase (EC 2.7.1.6), no gene assigned.
- D-galactopyranose 1-phosphate + UDPglucose ⇌ D-Glucose 1-phosphate + UDP-D-galactose(2-) in the cytosol. UDPglucose-Hexose-1-Phosphate Uridylyltransferase (EC 2.7.7.12), no gene assigned.
- D-Glucose 1-phosphate + proton + UTP ⇌ Diphosphate + UDPglucose in the cytosol. UTP-Glucose-1-Phosphate Uridylyltransferase (EC 2.7.7.9), encoded by SY3_RS07130.
- UDPglucose ⇌ UDP-D-galactose(2-) in the cytosol. UDPglucose 4-Epimerase (EC 5.1.3.2), encoded by SY3_RS08720 or SY3_RS08895.
- D-Tagatose 1,6-biphosphate ⇌ Dihydroxyacetone phosphate + Glyceraldehyde 3-phosphate in the cytosol. Tagatose-bisphosphate aldolase (EC 4.1.2.40), encoded by SY3_RS05630.

Genes: SY3_RS05615, SY3_RS07130, SY3_RS09285, SY3_RS05630, SY3_RS08720, SY3_RS08895